Glutathione metabolism in Enterococcus faecium UAA724
Subsystem of AGORA2 Enterococcus faecium UAA724, a genome-scale metabolic model of Enterococcus faecium UAA724, version 2.01. It holds 4 reactions and 5 genes.

1. Alanyl Aminopeptidase (Cys-Gly) (AMPTASECG), EC 3.4.11.1, 3.4.11.2, 3.4.11.23, 3.4.13.-, 3.4.13.18
   L-cysteinylglycine + H2O -> L-cysteine + Glycine  (cytosol)
   Genes: SKI_RS15775 or SKI_RS15535 or SKI_RS13575
   Rhea 28786; KEGG R00899; MetaNetX MNXR95828

2. Gamma-Glutamylcysteine Synthetase (GLUCYS), EC 6.3.2.2
   ATP + L-cysteine + L-glutamate -> ADP + gamma-L-Glutamyl-L-cysteine + H+ + phosphate  (cytosol)
   Genes: SKI_RS04360
   Rhea 13288; KEGG R00894; MetaNetX MNXR100074

3. Glutathione Synthetase (GTHS), EC 6.3.2.3
   ATP + gamma-L-Glutamyl-L-cysteine + Glycine -> ADP + Reduced glutathione + H+ + phosphate  (cytosol)
   Genes: SKI_RS04360
   Rhea 13560; KEGG R00497; MetaNetX MNXR100450

4. glutathione disulfide reductase (GTHRD), EC 1.8.1.7
   2 Reduced glutathione + NADP+ <-> Oxidized glutathione + H+ + NADPH  (cytosol)
   Genes: SKI_RS11535
   MetaNetX MNXR2826

Genes: SKI_RS15775, SKI_RS15535, SKI_RS13575, SKI_RS04360, SKI_RS11535